One subsystem of bin_015 (David-Lee86/min-com-choc), a genome-scale metabolic model of an organism or community that the file does not name: 3 reactions and 3 genes.

1. RXN-14903
   an electron-transfer quinone + L-proline -> an electron-transfer quinol + H+ + (S)-1-pyrroline-5-carboxylate  (cytosol)
   Genes: (bin_015_contig4_147037_147744_-) or (bin_015_contig4_145871_146902_-) or (bin_015_contig4_147780_149354_-)

2. L-glutamate 5-semialdehyde dehydratase (spontaneous)
   H+ + H2O + (S)-1-pyrroline-5-carboxylate <-> L-glutamate-5-semialdehyde  (cytosol)

3. L-Glutamate 5-semialdehyde:NAD+ oxidoreductase
   L-glutamate-5-semialdehyde + H2O + NAD+ -> L-glutamate + NADH + 2 H+  (cytosol)
   Genes: (bin_015_contig4_147037_147744_-) or (bin_015_contig4_145871_146902_-) or (bin_015_contig4_147780_149354_-)

Subsystem: L-proline degradation I